Generated by homology with MetaCyc database (JunGeng/Microbiota-D3): gluconeogenesis III
Organism: Methanosphaera stadtmanae DSM 3091
5 reactions and 6 genes.

reaction | equation | compartment | EC | gene rule | PMID
F16ALDOLASE-RXN: fructose-bisphosphate aldolase;fructose-1,6-bisphosphate aldolase;D-fructose-1,6-bisphosphate D-glyceraldehyde-3-phosphate-lyase (glycerone-phosphate-forming);fructose bisphosphate aldolase;D-fructose 1,6-bisphosphate aldolase | beta-D-fructose 1,6-bisphosphate <-> glycerone phosphate + D-glyceraldehyde 3-phosphate | system | 4.1.2.13 | MSP_RS00450 | -
TRIOSEPISOMERIZATION-RXN: triose phosphate isomerase;D-glyceraldehyde-3-phosphate aldose-ketose-isomerase;triosephosphate isomerase;triose-phosphate isomerase | D-glyceraldehyde 3-phosphate <-> glycerone phosphate | system | 5.3.1.1 | MSP_RS06865 or tpiA | -
2PGADEHYDRAT-RXN: enolase;phosphoglycerate enolase;phosphopyruvate hydratase | 2-phospho-D-glycerate <-> phosphoenolpyruvate + H2O | system | 4.2.1.11 | eno | -
PYRUVATE-CARBOXYLASE-RXN: pyruvate carboxylase | ATP + hydrogencarbonate + pyruvate -> ADP + oxaloacetate + H+ + phosphate | system | 6.4.1.1 | MSP_RS04555 or oadA | -
PHOSGLYPHOS-RXN: phosphoglycerate kinase;3-phosphoglycerate kinase | ATP + 3-phospho-D-glycerate <-> ADP + 3-phospho-D-glyceroyl-phosphate | system | 2.7.2.3 | MSP_RS06865 | -